# Biosynthesis of cofactors - Xanthomonas hydrangeae (part 2 of 2)
KEGG pathway xhd01240
Organism: Xanthomonas hydrangeae (Prokaryotes > Bacteria > other Gammaproteobacteria > Xanthomonas)
Derived from the reference map by orthology, which does not show that the pathway is active here.

Pimeloyl-ACP biosynthesis, BioC-BioH pathway, malonyl-ACP => pimeloyl-ACP (module M00572, partly present)
Step 9: Enoylpimeloyl-[acp] methyl ester => Pimeloyl-[acyl-carrier protein] methyl ester. Reaction R10122. No gene is listed for this step.
Step 10: Pimeloyl-[acyl-carrier protein] methyl ester => Pimeloyl-[acyl-carrier protein]. Pimeloyl-[acyl-carrier protein] methyl ester + H2O <=> Pimeloyl-[acyl-carrier protein] + Methanol (R09725, EC 3.1.1.85). Catalysed by pimeloyl-[acyl-carrier protein] methyl ester esterase: bioH (LMG31886_04340).

Ubiquinone biosynthesis, prokaryotes, chorismate (+ polyprenyl-PP) => ubiquinol (module M00117, partly present)
Step 1: Chorismate <=> 4-Hydroxybenzoate. 4-Hydroxybenzoate + Pyruvate <=> Chorismate (R01302, EC 4.1.3.40). Catalysed by chorismate lyase / 3-hydroxybenzoate synthase: LMG31886_42240.
Step 2: 4-Hydroxybenzoate + all-trans-Polyprenyl diphosphate => 4-Hydroxy-3-polyprenylbenzoate. all-trans-Polyprenyl diphosphate + 4-Hydroxybenzoate <=> 4-Hydroxy-3-polyprenylbenzoate + Diphosphate (R05000, EC 2.5.1.39). Catalysed by 4-hydroxybenzoate polyprenyltransferase: ubiA (LMG31886_04380).
Step 3: 4-Hydroxy-3-polyprenylbenzoate => 2-Polyprenylphenol. Reaction R04985. No gene is listed for this step.
Step 4: 2-Polyprenylphenol => 2-Polyprenyl-6-hydroxyphenol. Reaction R08768. No gene is listed for this step.
Step 5: 2-Polyprenyl-6-hydroxyphenol => 2-Polyprenyl-6-methoxyphenol. 2-Polyprenyl-6-hydroxyphenol + S-Adenosyl-L-methionine <=> 2-Polyprenyl-6-methoxyphenol + S-Adenosyl-L-homocysteine (R08769, EC 2.1.1.222). Catalysed by 2-polyprenyl-6-hydroxyphenyl methylase / 3-demethylubiquinone-9 3-methyltransferase: ubiG (LMG31886_19020).
Step 6: 2-Polyprenyl-6-methoxyphenol => 2-Methoxy-6-all-trans-polyprenyl-1,4-benzoquinol. 2-Polyprenyl-6-methoxyphenol + Oxygen <=> 2-Methoxy-6-all-trans-polyprenyl-1,4-benzoquinol + H2O (R12658, EC 1.14.13.-). Catalysed by 2-octaprenyl-6-methoxyphenol hydroxylase: ubiH (LMG31886_34710).
Step 7: 2-Methoxy-6-all-trans-polyprenyl-1,4-benzoquinol => 5-Methoxy-2-methyl-3-(all-trans-polyprenyl)benzene-1,4-diol. S-Adenosyl-L-methionine + 2-Methoxy-6-all-trans-polyprenyl-1,4-benzoquinol <=> S-Adenosyl-L-homocysteine + 5-Methoxy-2-methyl-3-(all-trans-polyprenyl)benzene-1,4-diol (R09737, EC 2.1.1.201). Catalysed by demethylmenaquinone methyltransferase / 2-methoxy-6-polyprenyl-1,4-benzoquinol methylase: ubiE (LMG31886_07590).
Step 8: 5-Methoxy-2-methyl-3-(all-trans-polyprenyl)benzene-1,4-diol => 3-Demethylubiquinol. 5-Methoxy-2-methyl-3-(all-trans-polyprenyl)benzene-1,4-diol + Reduced acceptor + Oxygen <=> 3-Demethylubiquinol + Acceptor + H2O (R12067, EC 1.14.99.60). Catalysed by 3-demethoxyubiquinol 3-hydroxylase: ubiI (LMG31886_34700); 3-demethoxyubiquinol 3-hydroxylase: COQ7 (LMG31886_05680).
Step 9: 3-Demethylubiquinol => Ubiquinol. S-Adenosyl-L-methionine + 3-Demethylubiquinol <=> S-Adenosyl-L-homocysteine + Ubiquinol (R12657, EC 2.1.1.64). Catalysed by 2-polyprenyl-6-hydroxyphenyl methylase / 3-demethylubiquinone-9 3-methyltransferase: ubiG.

De novo pyrimidine biosynthesis, glutamine (+ PRPP) => UMP (module M00051, partly present)
Step 1: L-Glutamine => Carbamoyl phosphate. 2 ATP + L-Glutamine + HCO3- + H2O <=> 2 ADP + Orthophosphate + L-Glutamate + Carbamoyl phosphate (R00575, EC 6.3.5.5). Catalysed by carbamoyl-phosphate synthase large subunit: carB (LMG31886_24430); carbamoyl-phosphate synthase small subunit: carA (LMG31886_24450).
Step 2: Carbamoyl phosphate => N-Carbamoyl-L-aspartate. Carbamoyl phosphate + L-Aspartate <=> Orthophosphate + N-Carbamoyl-L-aspartate (R01397, EC 2.1.3.2). Catalysed by aspartate carbamoyltransferase catalytic subunit: pyrB (LMG31886_14360).
Step 3: N-Carbamoyl-L-aspartate => (S)-Dihydroorotate. (S)-Dihydroorotate + H2O <=> N-Carbamoyl-L-aspartate (R01993, EC 3.5.2.3). Catalysed by dihydroorotase: allB (LMG31886_19150).
Step 4: (S)-Dihydroorotate => Orotate. (S)-Dihydroorotate + Quinone <=> Orotate + Hydroquinone (R01868, EC 1.3.5.2). Catalysed by dihydroorotate dehydrogenase: pyrD (LMG31886_25020).
Step 5: Orotate + 5-Phospho-alpha-D-ribose 1-diphosphate => Orotidine 5'-phosphate. Orotidine 5'-phosphate + Diphosphate <=> Orotate + 5-Phospho-alpha-D-ribose 1-diphosphate (R01870, EC 2.4.2.10). Catalysed by orotate phosphoribosyltransferase: pyrE (LMG31886_40390).
Step 6: Orotidine 5'-phosphate => UMP. Orotidine 5'-phosphate <=> UMP + CO2 (R00965, EC 4.1.1.23). Catalysed by orotidine-5'-phosphate decarboxylase: pyrF (LMG31886_43710).

NAD biosynthesis, tryptophan => quinolinate => NAD (module M00912, partly present)
Step 1: L-Tryptophan => L-Formylkynurenine. L-Tryptophan + Oxygen <=> L-Formylkynurenine (R00678, EC 1.13.11.11). Catalysed by tryptophan 2,3-dioxygenase: kynA (LMG31886_04950).
Step 2: L-Formylkynurenine => L-Kynurenine. Reaction R01959. No gene is listed for this step.
Step 3: L-Kynurenine => 3-Hydroxy-L-kynurenine. L-Kynurenine + Oxygen + NADPH + H+ <=> 3-Hydroxy-L-kynurenine + NADP+ + H2O (R01960, EC 1.14.13.9). Catalysed by kynurenine 3-monooxygenase: kmo_1 (LMG31886_27260).
Step 4: 3-Hydroxy-L-kynurenine => 3-Hydroxyanthranilate. 3-Hydroxy-L-kynurenine + H2O <=> 3-Hydroxyanthranilate + L-Alanine (R02668, EC 3.7.1.3). Catalysed by kynureninase: kynU (LMG31886_27250).
Step 5: 3-Hydroxyanthranilate => 2-Amino-3-carboxymuconate semialdehyde. 3-Hydroxyanthranilate + Oxygen <=> 2-Amino-3-carboxymuconate semialdehyde (R02665, EC 1.13.11.6). Catalysed by 3-hydroxyanthranilate 3,4-dioxygenase: nbaC (LMG31886_27230).
Step 6: 2-Amino-3-carboxymuconate semialdehyde => Quinolinate. Quinolinate + H2O <=> 2-Amino-3-carboxymuconate semialdehyde (R04293). Non-enzymatic.
Step 7: Quinolinate => Nicotinate D-ribonucleotide. Reaction R03348. No gene is listed for this step.
Step 8: Nicotinate D-ribonucleotide => Deamino-NAD+. ATP + Nicotinate D-ribonucleotide <=> Diphosphate + Deamino-NAD+ (R03005, EC 2.7.7.18). Catalysed by nicotinate-nucleotide adenylyltransferase: nadD (LMG31886_15580).
Step 9: Deamino-NAD+ => NAD+. ATP + Deamino-NAD+ + L-Glutamine + H2O <=> AMP + Diphosphate + NAD+ + L-Glutamate (R00257, EC 6.3.5.1). Catalysed by NAD+ synthase (glutamine-hydrolysing): nadE_2 (LMG31886_11370).

Thiamine biosynthesis, prokaryotes, AIR (+ DXP/tyrosine) => TMP/TPP (module M00127, partly present)
Step 1: Sulfur-carrier protein => Adenylyl-[sulfur-carrier protein]. Reaction R07459. No gene is listed for this step.
Step 2: Adenylyl-[sulfur-carrier protein] => Thiocarboxy-[sulfur-carrier protein]. Reaction R07461. No gene is listed for this step.
Step 3: New starting compound: L-Tyrosine => Iminoglycine. Reaction R10246. No gene is listed for this step.
Step 4: 1-Deoxy-D-xylulose 5-phosphate + Iminoglycine + Thiocarboxy-[sulfur-carrier protein] => 2-[(2R,5Z)-2-Carboxy-4-methylthiazol-5(2H)-ylidene]ethyl phosphate. 1-Deoxy-D-xylulose 5-phosphate + Iminoglycine + Thiocarboxy-[sulfur-carrier protein] <=> 2-[(2R,5Z)-2-Carboxy-4-methylthiazol-5(2H)-ylidene]ethyl phosphate + Sulfur-carrier protein + 2 H2O (R10247, EC 2.8.1.10). Catalysed by thiazole synthase: thiG (LMG31886_10780).
Step 5: 2-[(2R,5Z)-2-Carboxy-4-methylthiazol-5(2H)-ylidene]ethyl phosphate => 2-(2-Carboxy-4-methylthiazol-5-yl)ethyl phosphate. Reaction R09977. No gene is listed for this step.
Step 6: New starting compound: Aminoimidazole ribotide => 4-Amino-2-methyl-5-(phosphooxymethyl)pyrimidine. Aminoimidazole ribotide + S-Adenosyl-L-methionine <=> 4-Amino-2-methyl-5-(phosphooxymethyl)pyrimidine + 5'-Deoxyadenosine + L-Methionine + Formate + CO (R03472, EC 4.1.99.17). Catalysed by phosphomethylpyrimidine synthase: thiC (LMG31886_09270).
Step 7: 4-Amino-2-methyl-5-(phosphooxymethyl)pyrimidine => 4-Amino-5-hydroxymethyl-2-methylpyrimidine diphosphate. ATP + 4-Amino-2-methyl-5-(phosphooxymethyl)pyrimidine <=> ADP + 4-Amino-5-hydroxymethyl-2-methylpyrimidine diphosphate (R04509, EC 2.7.4.7). Catalysed by hydroxymethylpyrimidine/phosphomethylpyrimidine kinase: thiD (LMG31886_25560).
Step 8: 4-Amino-5-hydroxymethyl-2-methylpyrimidine diphosphate + 2-(2-Carboxy-4-methylthiazol-5-yl)ethyl phosphate => Thiamin monophosphate. 4-Amino-5-hydroxymethyl-2-methylpyrimidine diphosphate + 2-(2-Carboxy-4-methylthiazol-5-yl)ethyl phosphate <=> Thiamin monophosphate + Diphosphate + CO2 (R10712, EC 2.5.1.3). Catalysed by thiamine-phosphate pyrophosphorylase: thiE_1 (LMG31886_09630).
Step 9: Thiamin monophosphate => Thiamin diphosphate. ATP + Thiamin monophosphate <=> ADP + Thiamin diphosphate (R00617, EC 2.7.4.16). Catalysed by thiamine-monophosphate kinase: thiL (LMG31886_35780).

Pyridoxal phosphate biosynthesis, erythrose-4P => pyridoxal-P (module M00124, partly present)
Step 1: D-Erythrose 4-phosphate <=> 4-Phospho-D-erythronate. Reaction R01825. No gene is listed for this step.
Step 2: 4-Phospho-D-erythronate <=> 2-Oxo-3-hydroxy-4-phosphobutanoate. Reaction R04210. No gene is listed for this step.
Step 3: 2-Oxo-3-hydroxy-4-phosphobutanoate <=> O-Phospho-4-hydroxy-L-threonine. O-Phospho-4-hydroxy-L-threonine + 2-Oxoglutarate <=> 2-Oxo-3-hydroxy-4-phosphobutanoate + L-Glutamate (R05085, EC 2.6.1.52). Catalysed by phosphoserine aminotransferase: serC (LMG31886_26880).
Step 4: O-Phospho-4-hydroxy-L-threonine => 2-Amino-3-oxo-4-phosphonooxybutyrate. O-Phospho-4-hydroxy-L-threonine + NAD+ <=> 2-Amino-3-oxo-4-phosphonooxybutyrate + NADH + H+ (R05681, EC 1.1.1.262). Catalysed by 4-hydroxythreonine-4-phosphate dehydrogenase: pdxA (LMG31886_34770).
Step 5: 2-Amino-3-oxo-4-phosphonooxybutyrate => 3-Amino-2-oxopropyl phosphate. 2-Amino-3-oxo-4-phosphonooxybutyrate <=> 3-Amino-2-oxopropyl phosphate + CO2 (R07406, EC 1.1.1.262). Catalysed by 4-hydroxythreonine-4-phosphate dehydrogenase: pdxA.
Step 6: 3-Amino-2-oxopropyl phosphate => Pyridoxine phosphate. 3-Amino-2-oxopropyl phosphate + 1-Deoxy-D-xylulose 5-phosphate <=> Pyridoxine phosphate + Orthophosphate + 2 H2O (R05838, EC 2.6.99.2). Catalysed by pyridoxine 5-phosphate synthase: pdxJ (LMG31886_00130).
Step 7: Pyridoxine phosphate => Pyridoxal phosphate. Pyridoxine phosphate + Oxygen <=> Hydrogen peroxide + Pyridoxal phosphate (R00278, EC 1.4.3.5). Catalysed by pyridoxamine 5'-phosphate oxidase: pdxH (LMG31886_13460).

C1-unit interconversion, prokaryotes (module M00140, partly present)
Step 1: Tetrahydrofolate => 5,10-Methylenetetrahydrofolate. 5,10-Methylenetetrahydrofolate + Glycine + H2O <=> Tetrahydrofolate + L-Serine (R00945, EC 2.1.2.1). Catalysed by glycine hydroxymethyltransferase: glyA (LMG31886_36030).
Step 2: 5,10-Methylenetetrahydrofolate <=> 5,10-Methenyltetrahydrofolate. 5,10-Methylenetetrahydrofolate + NADP+ <=> 5,10-Methenyltetrahydrofolate + NADPH (R01220, EC 1.5.1.5). Catalysed by methylenetetrahydrofolate dehydrogenase (NADP+) / methenyltetrahydrofolate cyclohydrolase: folD (LMG31886_19860).
Step 3: 5,10-Methenyltetrahydrofolate <=> 10-Formyltetrahydrofolate. 5,10-Methenyltetrahydrofolate + H2O <=> 10-Formyltetrahydrofolate + H+ (R01655, EC 3.5.4.9). Catalysed by methylenetetrahydrofolate dehydrogenase (NADP+) / methenyltetrahydrofolate cyclohydrolase: folD.
Step 4: 10-Formyltetrahydrofolate => Tetrahydrofolate. Reaction R00943. No gene is listed for this step.

Further reactions
  1,4-Dihydroxy-2-naphthoyl-CoA => 1,4-Dihydroxy-2-naphthoate. 1,4-Dihydroxy-2-naphthoyl-CoA + H2O <=> 1,4-Dihydroxy-2-naphthoate + CoA (R07262, EC 3.1.2.28). Catalysed by 1,4-dihydroxy-2-naphthoyl-CoA hydrolase: LMG31886_02150.
  Demethylmenaquinol => Menaquinol. Demethylmenaquinol + S-Adenosyl-L-methionine <=> Menaquinol + S-Adenosyl-L-homocysteine (R09736, EC 2.1.1.163). Catalysed by demethylmenaquinone methyltransferase / 2-methoxy-6-polyprenyl-1,4-benzoquinol methylase: ubiE.
  Cob(II)yrinate a,c diamide => Adenosyl cobyrinate a,c diamide. 2 ATP + 2 Cob(II)yrinate a,c diamide + [Reduced NADPH---hemoprotein reductase] <=> 2 Triphosphate + 2 Adenosyl cobyrinate a,c diamide + [Oxidized NADPH---hemoprotein reductase] (R12184, EC 2.5.1.17). Catalysed by cob(I)alamin adenosyltransferase: cobO (LMG31886_34730).
  Adenosyl cobinamide => Adenosyl cobinamide phosphate. Adenosyl cobinamide + ATP <=> Adenosyl cobinamide phosphate + ADP (R05221, EC 2.7.1.156). Catalysed by adenosylcobinamide kinase / adenosylcobinamide-phosphate guanylyltransferase: cobP (LMG31886_11680).
  Adenosyl cobinamide => Adenosyl cobinamide phosphate. Adenosyl cobinamide + GTP <=> Adenosyl cobinamide phosphate + GDP (R06558, EC 2.7.1.156). Catalysed by adenosylcobinamide kinase / adenosylcobinamide-phosphate guanylyltransferase: cobP.
  Adenosyl cobinamide phosphate => Adenosine-GDP-cobinamide. Adenosyl cobinamide phosphate + GTP <=> Adenosine-GDP-cobinamide + Diphosphate (R05222, EC 2.7.7.62). Catalysed by adenosylcobinamide kinase / adenosylcobinamide-phosphate guanylyltransferase: cobP.
  Dimethylbenzimidazole => N1-(5-Phospho-alpha-D-ribosyl)-5,6-dimethylbenzimidazole. Nicotinate D-ribonucleotide + Dimethylbenzimidazole <=> Nicotinate + N1-(5-Phospho-alpha-D-ribosyl)-5,6-dimethylbenzimidazole + H+ (R04148, EC 2.4.2.21). Catalysed by nicotinate-nucleotide--dimethylbenzimidazole phosphoribosyltransferase: cobT (LMG31886_11690).
  Coproporphyrin III => Fe-coproporphyrin III. Fe-coproporphyrin III + 2 H+ <=> Coproporphyrin III + Fe2+ (R11329, EC 4.99.1.9). Catalysed by protoporphyrin/coproporphyrin ferrochelatase: hemH.
  D-Glucose 1-phosphate => UDP-glucose. UTP + D-Glucose 1-phosphate <=> Diphosphate + UDP-glucose (R00289, EC 2.7.7.9). Catalysed by UTP--glucose-1-phosphate uridylyltransferase: gtaB (LMG31886_19830).
  UDP-glucose => UDP-glucuronate. UDP-glucose + H2O + 2 NAD+ <=> UDP-glucuronate + 2 NADH + 2 H+ (R00286, EC 1.1.1.22). Catalysed by UDPglucose 6-dehydrogenase: tuaD (LMG31886_27760).
  L-Gulonate => L-Gulono-1,4-lactone. L-Gulono-1,4-lactone + H2O <=> L-Gulonate (R02933, EC 3.1.1.17). Catalysed by gluconolactonase: gnl (LMG31886_43440).
  Thiamin monophosphate => Thiamine. Thiamin monophosphate + H2O <=> Thiamine + Orthophosphate (R02135, EC 3.1.3.1). Catalysed by alkaline phosphatase: LMG31886_15780.
  3-Aminopropanal => beta-Alanine. 3-Aminopropanal + NAD+ + H2O <=> beta-Alanine + NADH + H+ (R00904, EC 1.2.1.3). Catalysed by aldehyde dehydrogenase (NAD+): geoB (LMG31886_34610).
  8-Amino-7-(carboxyamino)nonanoate => Dethiobiotin. 8-Amino-7-(carboxyamino)nonanoate + ATP <=> Dethiobiotin + ADP + Orthophosphate (R12934, EC 6.3.3.3). Catalysed by dethiobiotin synthetase: bioD1.
  Phylloquinone => Phylloquinol. Phylloquinone + NADH + H+ <=> Phylloquinol + NAD+ (R03816, EC 1.6.5.2). Catalysed by NAD(P)H dehydrogenase (quinone): LMG31886_34110, fldP (LMG31886_37930); NAD(P)H dehydrogenase (quinone): qorB (LMG31886_03770), azoB (LMG31886_10970).
  Heme => Heme O. Heme + H2O + trans,trans-Farnesyl diphosphate <=> Heme O + Diphosphate (R07411, EC 2.5.1.141). Catalysed by heme o synthase: ctaB (LMG31886_40160).
  Heme O => Heme A. Heme O + H2O + 2 Acceptor <=> Heme A + 2 Reduced acceptor (R07412, EC 1.17.99.9). Catalysed by heme a synthase: ctaA (LMG31886_40170).
  GTP => 7,8-Dihydroneopterin 3'-triphosphate. GTP + H2O <=> 7,8-Dihydroneopterin 3'-triphosphate + Formate (R00424, EC 3.5.4.16). Catalysed by GTP cyclohydrolase IA: folE; GTP cyclohydrolase IB: folE2.
  7,8-Dihydroneopterin 3'-triphosphate => 6-Pyruvoyltetrahydropterin. 7,8-Dihydroneopterin 3'-triphosphate <=> 6-Pyruvoyltetrahydropterin + Triphosphate (R04286, EC 4.2.3.12). Catalysed by 6-pyruvoyltetrahydropterin/6-carboxytetrahydropterin synthase: queD (LMG31886_37030).
  4-Methyl-5-(2-phosphooxyethyl)thiazole + 4-Amino-5-hydroxymethyl-2-methylpyrimidine diphosphate => Thiamin monophosphate. 4-Amino-5-hydroxymethyl-2-methylpyrimidine diphosphate + 4-Methyl-5-(2-phosphooxyethyl)thiazole <=> Diphosphate + Thiamin monophosphate (R03223, EC 2.5.1.3). Catalysed by thiamine-phosphate pyrophosphorylase: thiE_1.
  Menaquinone => Menaquinol. Menaquinone + H+ + NADH <=> Menaquinol + NAD+ (R02964, EC 1.6.5.2). Catalysed by NAD(P)H dehydrogenase (quinone): LMG31886_34110, fldP; NAD(P)H dehydrogenase (quinone): qorB, azoB.
  NAD+ => NADP+. ATP + NAD+ <=> ADP + NADP+ (R00104, EC 2.7.1.23). Catalysed by NAD+ kinase: NADK (LMG31886_27320).
  Dihydrofolate <=> Folate. Dihydrofolate + NAD+ <=> Folate + NADH + H+ (R02235, EC 1.5.1.3). Catalysed by dihydrofolate reductase: dhfrIII.
  Folate => Tetrahydrofolate. Tetrahydrofolate + 2 NAD+ <=> Folate + 2 NADH + 2 H+ (R00937, EC 1.5.1.3). Catalysed by dihydrofolate reductase: dhfrIII.
  Tetrahydrofolate <=> THF-L-glutamate. ATP + Tetrahydrofolate + L-Glutamate <=> ADP + Orthophosphate + THF-L-glutamate (R00942, EC 6.3.2.17). Catalysed by dihydrofolate synthase / folylpolyglutamate synthase: folC.
  Folate => Tetrahydrofolate. Tetrahydrofolate + 2 NADP+ <=> Folate + 2 NADPH + 2 H+ (R00940, EC 1.5.1.3). Catalysed by dihydrofolate reductase: dhfrIII.
  Dihydrofolate <=> Folate. Dihydrofolate + NADP+ <=> Folate + NADPH + H+ (R02236, EC 1.5.1.3). Catalysed by dihydrofolate reductase: dhfrIII.
  UDP-glucuronate <=> UDP-D-galacturonate (R01385, EC 5.1.3.6). Catalysed by UDP-glucuronate 4-epimerase: LMG31886_40440.
  4-Amino-5-hydroxymethyl-2-methylpyrimidine => 4-Amino-2-methyl-5-(phosphooxymethyl)pyrimidine. ATP + 4-Amino-5-hydroxymethyl-2-methylpyrimidine <=> ADP + 4-Amino-2-methyl-5-(phosphooxymethyl)pyrimidine (R03471, EC 2.7.1.49). Catalysed by hydroxymethylpyrimidine/phosphomethylpyrimidine kinase: thiD.
  Enzyme N6-(dihydrolipoyl)lysine <=> Enzyme N6-(lipoyl)lysine. Enzyme N6-(dihydrolipoyl)lysine + NAD+ <=> Enzyme N6-(lipoyl)lysine + NADH + H+ (R07618, EC 1.8.1.4). Catalysed by dihydrolipoyl dehydrogenase: lpd (LMG31886_27950), sthA (LMG31886_37460).
  Pyridoxal <=> Pyridoxal phosphate. ATP + Pyridoxal <=> ADP + Pyridoxal phosphate (R00174, EC 2.7.1.35). Catalysed by pyridoxine kinase: pdxK (LMG31886_28050).
  L-Methionine => S-Adenosyl-L-methionine. Orthophosphate + Diphosphate + S-Adenosyl-L-methionine <=> ATP + L-Methionine + H2O (R00177, EC 2.5.1.6). Catalysed by S-adenosylmethionine synthetase: metK (LMG31886_35160).
  Nicotinate => Nicotinate D-ribonucleotide. Nicotinate D-ribonucleotide + Diphosphate + ADP + Orthophosphate <=> Nicotinate + 5-Phospho-alpha-D-ribose 1-diphosphate + ATP + H2O + H+ (R01724, EC 6.3.4.21). Catalysed by nicotinate phosphoribosyltransferase: pncB2 (LMG31886_36090).
  Cob(I)alamin => Cobamide coenzyme. ATP + Cob(I)alamin <=> Triphosphate + Cobamide coenzyme (R01492, EC 2.5.1.17). Catalysed by cob(I)alamin adenosyltransferase: cobO.
  Biopterin => Tetrahydrobiopterin. Tetrahydrobiopterin + 2 NADP+ <=> Biopterin + 2 NADPH + 2 H+ (R01812, EC 1.5.1.33). Catalysed by pteridine reductase: ycdF_2 (LMG31886_08040).
  Pyridoxine <=> Pyridoxine phosphate. ATP + Pyridoxine <=> ADP + Pyridoxine phosphate (R01909, EC 2.7.1.35). Catalysed by pyridoxine kinase: pdxK.
  3-(4-Hydroxyphenyl)pyruvate => Homogentisate. 3-(4-Hydroxyphenyl)pyruvate + Oxygen <=> Homogentisate + CO2 (R02521, EC 1.13.11.27). Catalysed by 4-hydroxyphenylpyruvate dioxygenase: hpd (LMG31886_05000).
  Biopterin => 7,8-Dihydrobiopterin. 7,8-Dihydrobiopterin + NADP+ <=> Biopterin + NADPH + H+ (R12644, EC 1.5.1.33). Catalysed by pteridine reductase: ycdF_2.
  7,8-Dihydrobiopterin => Tetrahydrobiopterin. Tetrahydrobiopterin + NADP+ <=> 7,8-Dihydrobiopterin + NADPH + H+ (R11765, EC 1.5.1.3, 1.5.1.33). Catalysed by dihydrofolate reductase: dhfrIII; pteridine reductase: ycdF_2.
  THF-polyglutamate <=> THF-polyglutamate. ATP + THF-polyglutamate(n) + L-Glutamate <=> ADP + Orthophosphate + THF-polyglutamate(n+1) (R04241, EC 6.3.2.17). Catalysed by dihydrofolate synthase / folylpolyglutamate synthase: folC.

Modules complete in this genome
  Riboflavin biosynthesis, plants and bacteria, GTP => riboflavin/FMN/FAD (M00125)
  Tetrahydrofolate biosynthesis, GTP => THF (M00126)
  Adenine ribonucleotide biosynthesis, IMP => ADP,ATP (M00049)
  Pyrimidine ribonucleotide biosynthesis, UMP => UDP/UTP,CDP/CTP (M00052)
  Glutathione biosynthesis, glutamate => glutathione (M00118)
  Pantothenate biosynthesis, valine/L-aspartate => pantothenate (M00119)
  Coenzyme A biosynthesis, pantothenate => CoA (M00120)
  Heme biosynthesis, plants and bacteria, glutamate => heme (M00121)
  Biotin biosynthesis, pimeloyl-ACP/CoA => biotin (M00123)
  Siroheme biosynthesis, glutamyl-tRNA => siroheme (M00846)
  Lipoic acid biosynthesis, plants and bacteria, octanoyl-ACP => dihydrolipoyl-E2/H (M00881)
  Molybdenum cofactor biosynthesis, GTP => molybdenum cofactor (M00880)
